One subsystem of Path2Models BMID000000141618, a genome-scale metabolic model of Nocardioides sp. (strain BAA-499 / JS614): 13 reactions and 23 genes.
The model assigns no subsystems; reactions are grouped by the KEGG pathway of their KEGG reaction, so a group may be only a fragment of its pathway. Arrows are two-way because the pipeline did not curate directions.

1. ATP:FMN adenylyltransferase, EC 2.7.7.2
   H(+) + ATP + flavin mononucleotide <=> diphosphate(3-) + FAD  (intracellular)
   Genes: Noca_3187 or MetaCyc_GH4V_3232_MONOMER

2. GTP 7,8-8,9-dihydrolase (diphosphate-forming), EC 3.5.4.25
   3 H2O + GTP <=> 2 H(+) + diphosphate(3-) + formate + 2,5-diamino-4-hydroxy-6-(5-phosphonatoribosylamino)pyrimidine(3-)  (intracellular)
   Genes: Noca_0866 or Noca_1684 or Noca_2449 or MetaCyc_GH4V_883_MONOMER or MetaCyc_GH4V_1710_MONOMER or MetaCyc_GH4V_2488_MONOMER

3. 2,5-Diamino-6-hydroxy-4-(5-phosphoribosylamino)-pyrimidine 2-aminohydrolase, EC 3.5.4.26
   H(+) + H2O + 2,5-diamino-4-hydroxy-6-(5-phosphonatoribosylamino)pyrimidine(3-) <=> NH4(+) + 5-amino-6-(5-phospho-D-ribosylamino)uracil  (intracellular)
   Genes: Noca_2447 or MetaCyc_GH4V_2486_MONOMER

4. 5-amino-6-(5-phosphoribitylamino)uracil:NADP+ 1'-oxidoreductase, EC 1.1.1.193
   H(+) + 5-amino-6-(5-phospho-D-ribosylamino)uracil + NADPH <=> 5-amino-6-(5-phospho-D-ribitylamino)uracil + NADP(+)  (intracellular)
   Genes: Noca_1683 or Noca_2447 or MetaCyc_GH4V_2486_MONOMER

5. R07280, EC 3.1.3.-
   5-amino-6-(D-ribitylamino)uracil + phosphate <=> 5-amino-6-(5-phospho-D-ribitylamino)uracil + H2O  (intracellular)

6. FMNH2:NADP+ oxidoreductase, EC 1.5.1.-, 1.5.1.29, 1.5.1.38, 1.5.1.39
   2 H(+) + flavin mononucleotide + NADPH <=> FMNH2 + NADP(+)  (intracellular)
   Genes: Noca_2598 or MetaCyc_GH4V_3406_MONOMER

7. R09083, EC 1.14.99.40
   5,6-dimethylbenzimidazole + H2O + D-erythrose 4-phosphate(2-) <=> FMNH2 + dioxygen  (intracellular)
   Genes: Noca_3407

8. FMNH2:NAD+ oxidoreductase, EC 1.5.1.-, 1.5.1.29, 1.5.1.39, 1.5.1.41, 1.5.1.42
   2 H(+) + NADH(2-) + flavin mononucleotide <=> FMNH2 + NAD(+)  (intracellular)
   Genes: Noca_2598 or MetaCyc_GH4V_436_MONOMER or MetaCyc_GH4V_591_MONOMER or MetaCyc_GH4V_630_MONOMER or MetaCyc_GH4V_1872_MONOMER or MetaCyc_GH4V_4599_MONOMER

9. D-ribulose 5-phosphate formate-lyase (L-3,4-dihydroxybutan-2-one 4-phosphate-forming), EC 4.1.99.12
   H(+) + 1-deoxy-L-glycero-tetrulose 4-phosphate + formate <=> D-ribulose 5-phosphate(2-)  (intracellular)
   Genes: Noca_2449 or MetaCyc_GH4V_2488_MONOMER

10. ATP:riboflavin 5'-phosphotransferase, EC 2.7.1.26
   H(+) + flavin mononucleotide + ADP <=> riboflavin + ATP  (intracellular)
   Genes: Noca_3187 or MetaCyc_GH4V_3232_MONOMER

11. 6,7-Dimethyl-8-(1-D-ribityl)lumazine:6,7-dimethyl-8-(1-D-ribityl)lumazine 2,3-butanediyltransferase, EC 2.5.1.9
   H(+) + riboflavin + 5-amino-6-(D-ribitylamino)uracil <=> H(+) + 2 6,7-dimethyl-8-(1-D-ribityl)lumazine  (intracellular)
   Genes: Noca_2448 or MetaCyc_GH4V_2487_MONOMER or MetaCyc_GH4V_2489_MONOMER

12. 5-amino-6-(D-ribitylamino)uracil butanedionetransferase, EC 2.5.1.78, 2.5.1.9
   H(+) + 6,7-dimethyl-8-(1-D-ribityl)lumazine + 2 H2O + phosphate <=> H(+) + 1-deoxy-L-glycero-tetrulose 4-phosphate + 5-amino-6-(D-ribitylamino)uracil  (intracellular)
   Genes: Noca_2450 or MetaCyc_GH4V_2489_MONOMER

13. CTP:riboflavin 5'-phosphotransferase, EC 2.7.1.161
   H(+) + CDP + flavin mononucleotide <=> riboflavin + CTP(3-)  (intracellular)
   Genes: Noca_3187

Genes: Noca_2449, MetaCyc_GH4V_2488_MONOMER, Noca_3187, MetaCyc_GH4V_3232_MONOMER, Noca_0866, Noca_1684, MetaCyc_GH4V_883_MONOMER, MetaCyc_GH4V_1710_MONOMER, Noca_2447, MetaCyc_GH4V_2486_MONOMER, Noca_1683, Noca_2450, MetaCyc_GH4V_2489_MONOMER, Noca_2448, MetaCyc_GH4V_2487_MONOMER, Noca_2598, MetaCyc_GH4V_3406_MONOMER, Noca_3407, MetaCyc_GH4V_436_MONOMER, MetaCyc_GH4V_591_MONOMER, MetaCyc_GH4V_630_MONOMER, MetaCyc_GH4V_1872_MONOMER, MetaCyc_GH4V_4599_MONOMER

Subsystem: Riboflavin metabolism